SRR9220524.asm1 (Gibbons-Lab/2021_microbiome_course_data): Pyrimidine catabolism
Organism: an organism or community that the file does not name
3 reactions and 2 genes.
The model file names no subsystems; reactions are grouped by the subsystem or pathway that their identifiers have in BiGG, VMH, KEGG or MetaCyc, so a group may be only a fragment of its pathway.

1. Dihydropyrimidinase (5,6-dihydrouracil) (DHPM1), EC 3.5.2.2
   5,6-dihydrouracil + H2O => N-Carbamoyl-beta-alanine + H+  (cytosol)
   Genes: k141_31_86

2. B-ureidopropionase (UPPN), EC 3.5.1.6
   N-Carbamoyl-beta-alanine + H2O + 2 H+ => Beta-Alanine + CO2 + Ammonium  (cytosol)

3. Dihydrouracil dehydrogenase (NADP) (DURAD), EC 1.3.1.2
   5,6-dihydrouracil + Nicotinamide adenine dinucleotide phosphate <=> H+ + Nicotinamide adenine dinucleotide phosphate - reduced + Uracil  (cytosol)
   Genes: k141_31_90

Genes: k141_31_86, k141_31_90